One subsystem of P3_C9 (Mvgnu/glyclact), a genome-scale metabolic model of an organism or community that the file does not name: 12 reactions and 14 genes.
The model file names no subsystems; reactions are grouped by the subsystem or pathway that their identifiers have in BiGG, VMH, KEGG or MetaCyc, so a group may be only a fragment of its pathway.

1. N Formyl L glutamate amidohydrolase
   N-Formyl-L-glutamate + H2O → Formate + L-Glutamate + H+  (cytosol)
   Genes: ANFKBPLA_00172

2. Histidinol-phosphate transaminase, EC 2.6.1.9
   L-Glutamate + 3-(Imidazol-4-yl)-2-oxopropyl phosphate → 2-Oxoglutarate + L-Histidinol phosphate  (cytosol)
   Genes: ANFKBPLA_00269 or ANFKBPLA_00662

3. Histidinol-phosphatase, EC 3.1.3.15
   H2O + L-Histidinol phosphate → L-Histidinol + Phosphate  (cytosol)
   Genes: ANFKBPLA_00559

4. Histidinol dehydrogenase, cytosol, EC 1.1.1.23
   H2O + L-Histidinol + 2 Nicotinamide adenine dinucleotide → 3 H+ + L-Histidine + 2 Nicotinamide adenine dinucleotide - reduced  (cytosol)
   Genes: ANFKBPLA_01198

5. Histidinol dehydrogenase, EC 1.1.1.23
   H2O + L-Histidinol + 2 Nicotinamide adenine dinucleotide → 3 H+ + L-Histidine + 2 Nicotinamide adenine dinucleotide - reduced  (cytosol)
   Genes: ANFKBPLA_01198

6. Phosphoribosylpyrophosphate synthetase, EC 2.7.6.1
   ATP + Alpha-D-Ribose 5-phosphate ⇌ AMP + H+ + 5-Phospho-alpha-D-ribose 1-diphosphate  (cytosol)
   Genes: ANFKBPLA_01215

7. ATP phosphoribosyltransferase, EC 2.4.2.17
   ATP + 5-Phospho-alpha-D-ribose 1-diphosphate → Diphosphate + 1-(5-Phosphoribosyl)-ATP  (cytosol)
   Genes: ANFKBPLA_01199 or (ANFKBPLA_01199 and ANFKBPLA_02032)

8. Phosphoribosyl-ATP pyrophosphatase, EC 3.6.1.31
   H2O + 1-(5-Phosphoribosyl)-ATP → H+ + Diphosphate + 1-(5-Phosphoribosyl)-AMP  (cytosol)
   Genes: ANFKBPLA_00307 or ANFKBPLA_00854

9. Phosphoribosyl-AMP cyclohydrolase, EC 3.5.4.19
   H2O + 1-(5-Phosphoribosyl)-AMP → 1-(5-Phosphoribosyl)-5-[(5-phosphoribosylamino)methylideneamino]imidazole-4-carboxamide  (cytosol)
   Genes: ANFKBPLA_00854

10. 1-(5-phosphoribosyl)-5-[(5-phosphoribosylamino)methylideneamino)imidazole-4-carboxamide isomerase, EC 5.3.1.16
   1-(5-Phosphoribosyl)-5-[(5-phosphoribosylamino)methylideneamino]imidazole-4-carboxamide ⇌ 5-[(5-phospho-1-deoxyribulos-1-ylamino)methylideneamino]-1-(5-phosphoribosyl)imidazole-4-carboxamide  (cytosol)
   Genes: ANFKBPLA_00309

11. Imidazole-glycerol-3-phosphate synthase, EC 2.4.2.-, 4.1.3.-
   L-Glutamine + 5-[(5-phospho-1-deoxyribulos-1-ylamino)methylideneamino]-1-(5-phosphoribosyl)imidazole-4-carboxamide → 5-Amino-1-(5-Phospho-D-ribosyl)imidazole-4-carboxamide + D-erythro-1-(Imidazol-4-yl)glycerol 3-phosphate + L-Glutamate + H+  (cytosol)
   Genes: ANFKBPLA_00308 or ANFKBPLA_00310 or (ANFKBPLA_00308 and ANFKBPLA_00310)

12. Imidazoleglycerol-phosphate dehydratase, EC 4.2.1.19
   D-erythro-1-(Imidazol-4-yl)glycerol 3-phosphate → H2O + 3-(Imidazol-4-yl)-2-oxopropyl phosphate  (cytosol)
   Genes: ANFKBPLA_00312

Genes: ANFKBPLA_01199, ANFKBPLA_02032, ANFKBPLA_01198, ANFKBPLA_00559, ANFKBPLA_00269, ANFKBPLA_00662, ANFKBPLA_00308, ANFKBPLA_00310, ANFKBPLA_00312, ANFKBPLA_00172, ANFKBPLA_00854, ANFKBPLA_00307, ANFKBPLA_00309, ANFKBPLA_01215

Subsystem: Histidine metabolism